SRR9206081.asm1 (Gibbons-Lab/2021_microbiome_course_data): Riboflavin metabolism
Organism: an organism or community that the file does not name
3 reactions and 4 genes.
The model file names no subsystems; reactions are grouped by the subsystem or pathway that their identifiers have in BiGG, VMH, KEGG or MetaCyc, so a group may be only a fragment of its pathway.

- FMN C17H19N4O9P + H2O -> Phosphate + Riboflavin C17H20N4O6 in the cytosol. Acid phosphatase (FMN) (EC 3.1.3.102, 3.1.3.2), encoded by k141_55_13 or k141_98_7.
- GTP + 3 H2O -> 2 5 Diamino 6 hydroxy 4 5 phosphoribosylamino pyrimidine + Formate + 2 H+ + Diphosphate in the cytosol. GTP cyclohydrolase II, encoded by k141_60_10.
- 2 5 Diamino 6 hydroxy 4 5 phosphoribosylamino pyrimidine + H2O + H+ -> 5-Amino-6-(5'-phosphoribosylamino)uracil + Ammonium in the cytosol. Diaminohydroxyphosphoribosylaminopyrimidine deaminase, encoded by k141_120_24.

Genes: k141_55_13, k141_98_7, k141_120_24, k141_60_10